Cardiolipin Biosynthesis CL(i-13:0/i-17:0/i-20:0/a-25:0)[rac] (SMP0521823)

Organism: Mus musculus
Category: Metabolite Pathway / Metabolic

Summary:
Cardiolipin (CL) is an important component of the inner mitochondrial membrane where it constitutes about 20% of the total lipid composition. It is essential for the optimal function of numerous enzymes that are involved in mitochondrial energy metabolism (Wikipedia). Cardiolipin biosynthesis occurs mainly in the mitochondria, but there also exists an alternative synthesis route for CDP-diacylglycerol that takes place in the endoplasmic reticulum. This second route may supplement this pathway. All membrane-localized enzymes are coloured dark green in the image. First, dihydroxyacetone phosphate (or glycerone phosphate) from glycolysis is used by the cytosolic enzyme glycerol-3-phosphate dehydrogenase [NAD(+)] to synthesize sn-glycerol 3-phosphate. Second, the mitochondrial outer membrane enzyme glycerol-3-phosphate acyltransferase esterifies an acyl-group to the sn-1 position of sn-glycerol 3-phosphate to form 1-acyl-sn-glycerol 3-phosphate (lysophosphatidic acid or LPA). Third, the enzyme 1-acyl-sn-glycerol-3-phosphate acyltransferase converts LPA into phosphatidic acid (PA or 1,2-diacyl-sn-glycerol 3-phosphate) by esterifying an acyl-group to the sn-2 position of the glycerol backbone. PA is then transferred to the inner mitochondrial membrane to continue cardiolipin synthesis. Fourth, magnesium-dependent phosphatidate cytidylyltransferase catalyzes the conversion of PA into CDP-diacylglycerol. Fifth, CDP-diacylglycerol--glycerol-3-phosphate 3-phosphatidyltransferase synthesizes phosphatidylglycerophosphate (PGP). Sixth, phosphatidylglycerophosphatase and protein-tyrosine phosphatase dephosphorylates PGP to form phosphatidylglycerol (PG). Last, cardiolipin synthase catalyzes the synthesis of cardiolipin by transferring a phosphatidyl group from a second CDP-diacylglycerol to PG. It requires a divalent metal cation cofactor.

Proteins:
Glycerol-3-phosphate dehydrogenase [NAD(+)], cytoplasmic (Gpd1, P13707); 1-Acyl-sn-glycerol-3-phosphate acyltransferase epsilon (Agpat5, Q9D1E8); Phosphatidate cytidylyltransferase 2 (Cds2, Q99L43); CDP-diacylglycerol--glycerol-3-phosphate 3-phosphatidyltransferase, mitochondrial (Pgs1, Q8BHF7); Phosphatidylglycerophosphatase and protein-tyrosine phosphatase 1 (Ptpmt1, Q66GT5)

Metabolites:
CDP-DG(i-13:0/i-17:0); CDP-DG(i-20:0/a-25:0); Cytidine monophosphate; Cytidine triphosphate; Dihydroxyacetone phosphate; Glycerol 3-phosphate; Isoheptadecanoyl-CoA; Isotridecanoyl-CoA; LysoPA(i-13:0/0:0); NAD; NADH; PA(i-13:0/i-17:0); PG(16:0/16:0); PGP(i-13:0/i-17:0)

Reactions among these elements:
1. Dihydroxyacetone phosphate + NADH => Glycerol 3-phosphate + NAD; catalyst: Glycerol-3-phosphate dehydrogenase [NAD(+)], cytoplasmic (Gpd1)
2. Isotridecanoyl-CoA + Glycerol 3-phosphate => Coenzyme A + LysoPA(i-13:0/0:0); catalyst: Glycerol-3-phosphate acyltransferase
3. LysoPA(i-13:0/0:0) + Isoheptadecanoyl-CoA => PA(i-13:0/i-17:0) + Coenzyme A; catalyst: 1-Acyl-sn-glycerol-3-phosphate acyltransferase epsilon
4. Cytidine triphosphate + PA(i-13:0/i-17:0) => Pyrophosphate + CDP-DG(i-13:0/i-17:0); catalyst: Phosphatidate cytidylyltransferase 2
5. CDP-DG(i-13:0/i-17:0) + Glycerol 3-phosphate => PGP(i-13:0/i-17:0) + Cytidine monophosphate; catalyst: CDP-diacylglycerol--glycerol-3-phosphate 3-phosphatidyltransferase, mitochondrial

References:
PMID 3027100, PMID 3755721, PMID 3015943, PMID 1721057, PMID 16682971, PMID 16141072